StreptococcusInfantis.mdl (vicru93/Community-scale-metabolic-modelling-in-AD): Ubiquinone and other terpenoid-quinone biosynthesis
Organism: an organism or community that the file does not name
10 reactions and 3 genes.
The model file names no subsystems; reactions are grouped by the subsystem or pathway that their identifiers have in BiGG, VMH, KEGG or MetaCyc, so a group may be only a fragment of its pathway.

reaction | equation | compartment | EC | gene rule | PMID
rxn00527_c0: L-Tyrosine:2-oxoglutarate aminotransferase | 2-Oxoglutarate + L-Tyrosine ⇌ L-Glutamate + p-hydroxyphenylpyruvate | cytosol | 2.6.1.1, 2.6.1.57, 2.6.1.9, 2.6.1.5 | (REF_Streptococcus_infantis_RAST.CDS.316 and REF_Streptococcus_infantis_RAST.CDS.316_mRNA) or REF_Streptococcus_infantis_RAST.CDS.1499 | -
rxn00966_c0: chorismate pyruvate-lyase (4-hydroxybenzoate-forming) | Chorismate → 4-Hydroxybenzoate + Pyruvate | cytosol | 4.1.3.40 | - | -
rxn03893_c0: all-trans-octaprenyl-diphosphate:4-hydroxybenzoate 3-octaprenyltransferase | 4-Hydroxybenzoate + Farnesylfarnesylgeraniol → 3-Octaprenyl-4-hydroxybenzoate + PPi + H+ | cytosol | 2.5.1.-, 2.5.1.39 | - | -
rxn03393_c0: 3-octaprenyl-4-hydroxybenzoate carboxy-lyase | H+ + 3-Octaprenyl-4-hydroxybenzoate → CO2 + 2-Octaprenylphenol | cytosol | 4.1.1.- | - | -
rxn01258_c0: Chorismate hydroxymutase | Chorismate → Isochorismate | cytosol | 5.4.99.6, 5.4.4.2 | - | -
rxn11702_c0: 2-succinyl-5-enolpyruvyl-6-hydroxy-3-cyclohexene-1-carboxylate synthase | Isochorismate + 2-Oxoglutarate + H+ → CO2 + 2-Succinyl-5-enolpyruvyl-6-hydroxy-3-cyclohexene-1-carboxylate | cytosol | 2.2.1.9 | - | -
rxn11703_c0: 2-succinyl-6-hydroxy-2,4-cyclohexadiene-1-carboxylate synthase | 2-Succinyl-5-enolpyruvyl-6-hydroxy-3-cyclohexene-1-carboxylate → SHCHC + Pyruvate | cytosol | 4.2.99.20 | - | -
rxn02832_c0: (1R,6R)-6-hydroxy-2-succinylcyclohexa-2,4-diene-1-carboxylate hydrolyase (2-succinylbenzoate-forming) | SHCHC → H2O + Succinylbenzoate | cytosol | 4.2.1.113 | - | -
rxn02831_c0: O-Succinylbenzoate:CoA ligase (AMP-forming) | Succinylbenzoate + ATP + CoA → PPi + AMP + H+ + Succinylbenzoyl-CoA | cytosol | 6.2.1.26 | - | -
rxn03395_c0: S-adenosyl-L-methionine:3-(all-trans-octaprenyl)benzene-1,2-diol 2-O-methyltransferase | S-Adenosyl-L-methionine + 2-Octaprenyl-6-hydroxyphenol → S-Adenosyl-homocysteine + H+ + 2-Octaprenyl-6-methoxyphenol | cytosol | 2.1.1.222 | - | -

Genes: REF_Streptococcus_infantis_RAST.CDS.316, REF_Streptococcus_infantis_RAST.CDS.316_mRNA, REF_Streptococcus_infantis_RAST.CDS.1499